A KEGG organism pathway
Organism: Escherichia coli O8 IAI1 (commensal) (Prokaryotes > Bacteria > Enterobacteria > Escherichia)
The steps and any description are KEGG's general ones. This genome's genes are matched to them by orthology.

[Reactions]
* 5-Carboxy-2-pentenoyl-CoA => (3S)-3-Hydroxyadipyl-CoA. 5-Carboxy-2-pentenoyl-CoA + H2O <=> (3S)-3-Hydroxyadipyl-CoA (R06942, EC 4.2.1.17). Catalysed by enoyl-CoA hydratase: paaF (ECIAI1_1393); 3-hydroxyacyl-CoA dehydrogenase / enoyl-CoA hydratase / 3-hydroxybutyryl-CoA epimerase: yfcX (ECIAI1_2418); 3-hydroxyacyl-CoA dehydrogenase / enoyl-CoA hydratase / 3-hydroxybutyryl-CoA epimerase / enoyl-CoA isomerase: fadB (ECIAI1_4039).
* (3S)-3-Hydroxyadipyl-CoA => 3-Oxoadipyl-CoA. (3S)-3-Hydroxyadipyl-CoA + NAD+ <=> 3-Oxoadipyl-CoA + NADH + H+ (R06941, EC 1.1.1.35). Catalysed by 3-hydroxyacyl-CoA dehydrogenase / enoyl-CoA hydratase / 3-hydroxybutyryl-CoA epimerase: yfcX; 3-hydroxyacyl-CoA dehydrogenase / enoyl-CoA hydratase / 3-hydroxybutyryl-CoA epimerase / enoyl-CoA isomerase: fadB.

This pathway is Caprolactam degradation - Escherichia coli O8 IAI1 (commensal).
KEGG pathway ecr00930
Class: Metabolism > Xenobiotics biodegradation and metabolism
